One subsystem of AGORA2 Mycobacterium abscessus M94, a genome-scale metabolic model of Mycobacterium abscessus M94, version 2.01: 10 reactions and 9 genes.
Reactions are grouped by the subsystem they have in other AGORA2 strains.

reaction | equation | compartment | EC | gene rule | PMID
glutamate-1-semialdehyde aminotransferase | L-Glutamate 1-semialdehyde <=> 5-Amino-4-oxopentanoate | cytoplasm | 5.4.3.8 | S7W_RS11255 | -
Porphobilinogen Synthase | 2 5-Amino-4-oxopentanoate => 2 H2O + H+ + Porphobilinogen | cytoplasm | 4.2.1.24 | S7W_RS11200 | -
Hydroxymethylbilane Synthase | H2O + 4 Porphobilinogen => Hydroxymethylbilane + 4 Ammonium | cytoplasm | 2.5.1.61, 4.3.1.8 | S7W_RS11190 | -
Uroporphyrinogen-Iii Synthase | Hydroxymethylbilane => H2O + Uroporphyrinogen III | cytoplasm | 4.2.1.75 | S7W_RS11195 | -
Uroporphyrinogen Decarboxylase (Uroporphyrinogen Iii) | 4 H+ + Uroporphyrinogen III => 4 CO2 + Coproporphyrinogen III | cytoplasm | 4.1.1.37 | S7W_RS05200 | -
Coproporphyrinogen Oxidase (O2 Required) | Coproporphyrinogen III + 2 H+ + O2 => 2 CO2 + 2 H2O + Protoporphyrinogen IX | cytoplasm | 1.3.3.3 | S7W_RS16770 | -
protoporphyrin hydrolase | 3 O2 + 2 Protoporphyrinogen IX => 6 H2O + 2 Protoporphyrin | cytoplasm | 1.3.3.4 | S7W_RS05205 | -
Ferrochelatase, Cytosol | Fe2+ + Protoporphyrin => 2 H+ + Protoheme | cytoplasm | - | S7W_RS15490 | -
Heme O synthase | Farnesyl diphosphate + H2O + Protoheme => Heme O + Diphosphate | cytoplasm | 2.5.1.- | S7W_RS15310 | -
uroporphyrinogen decarboxylase (uroporphyrinogen I) | UroporphyrinogenI + 4 H+ => 4 CO2 + Coproporphyrinogen I | cytoplasm | 4.1.1.37 | S7W_RS05200 | -

Subsystem: Heme synthesis